Cardiolipin Biosynthesis CL(10:0/10:0/16:1(11Z)/28:1(9Z)) (SMP0002771, PW003569)

Organism: Saccharomyces cerevisiae
Category: Metabolite Pathway / Metabolic

Summary
The biosynthesis of cardiolipin (CL) begins in the endoplasmic reticulum. Glycerone phosphate interacts with an NADPH resulting in the release of NADP and glycerol 3-phosphate. Glycerol 3-phosphate reacts with glycerol-3-phosphate O-acyltransferase resulting in the release of 1-acyl-sn-glycerol 3-phosphate (lysophosphatidic acid or LysoPA). The resulting compound reacts with an acyl-CoA via lysophosphatidate acyltransferase, resulting in the release of a phosphatidic acid (PA or 1,2-diacyl-sn-glycerol 3-phosphate). Phosphatidic acid is transported to the mitochondrial outer membrane. Once in, it gets transported into the mitochondrial inner membrane. The phosphatidic acid reacts with cytidine triphosphate through a phosphatidate cytidyltransferase resulting in the release of a CDP-diacylglycerol (CDP-DG). The resulting compound reacts with a glycerol 3-phosphate through a CDP-diacylglycerol-glycerol-3-phosphate 3-phosphatidyltransferase resulting in the release of cytidine monophosphate and phosphatidylglycerophosphate (PGP). PGP reacts with phosphatidylglycerophosphatase GEP4 resulting in the release of phosphatidylglycerol (PG). PG reacts with a CDP-DG through a cardiolipin synthase resulting in the release of CL and cytidine monophosphate. Cardiolipin remodelling begins with the removal of an acyl chain to form 1-monolysocardiolipin (1-MLCL) via the lipase Cld1p. This is followed by the enzyme Taz1p transferring an acyl chain from a phospholipid (e.g. phosphatidylcholine) to reform cardiolipin.

Reactions
1. Hydrogen Ion + Glycerone phosphate + NADPH => NADP + Glycerol 3-phosphate
2. (2E)-Hexadecenoyl-CoA + Glycerol 3-phosphate => Coenzyme A + 1-palmitoylglycerol 3-phosphate; catalyst: Glycerol-3-phosphate O-acyltransferase (GPT2, SCT1)
3. Palmityl-CoA + 1-palmitoylglycerol 3-phosphate => Coenzyme A + PA(10:0/10:0); catalyst: oleoyl-CoA: lysophosphatidate acyltransferase (LOA1, ALE1, TGL4, SLC1, TGL5)
4. Transport: PA(10:0/10:0) [Mitochondrial Outer Membrane] => PA(10:0/10:0) [Inner Membrane]; transporter: Ups1/Mdm35p heterodimer (UPS1, MDM35)
5. Transport: PA(10:0/10:0) [Endoplasmic Reticulum] => PA(10:0/10:0) [Mitochondrial Outer Membrane]; transporter: ERMES COMPLEX (MMM1, MDM12, MDM10, MDM34)
6. Cytidine triphosphate + Hydrogen Ion + PA(10:0/10:0) => CDP-DG(10:0/10:0) + Pyrophosphate; catalyst: Phosphatidate cytidylyltransferase (CDS1, TAM41); EC 2.7.7.41
7. CDP-DG(10:0/10:0) + Glycerol 3-phosphate => Cytidine monophosphate + PGP(10:0/10:0) + Hydrogen Ion; catalyst: CDP-diacylglycerol--glycerol-3-phosphate 3-phosphatidyltransferase (PGS1); EC 2.7.8.5
8. PGP(10:0/10:0) + Water => PG(10:0/10:0) + Phosphate; catalyst: Phosphatidylglycerophosphatase GEP4, mitochondrial (GEP4); EC 3.1.3.27
9. PG(10:0/10:0) + CDP-DG(16:1(11Z)/28:1(9Z)) => Cytidine monophosphate + Hydrogen Ion + CL(10:0/10:0/16:1(11Z)/28:1(9Z)); catalyst: Cardiolipin synthase (CMP-forming) (CRD1); EC 2.7.8.41
10. CL(10:0/10:0/16:1(11Z)/28:1(9Z)) => CL(10:0/10:0/16:1(11Z)/28:1(9Z)) (the change is not specified)
11. CL(10:0/10:0/16:1(11Z)/28:1(9Z)) => 1-MLCL(0:0/16:0/16:0/16:0); catalyst: lipase Cldp1 (CENPK1137D_3078)
12. 1-MLCL(0:0/16:0/16:0/16:0) => 2-MLCL(16:0/16:0/16:0/0:0)
13. 2-MLCL(16:0/16:0/16:0/0:0) => 2-MLCL(16:0/16:0/16:0/0:0) (the change is not specified)
14. 2-MLCL(16:0/16:0/16:0/0:0) => CL(10:0/10:0/16:1(11Z)/28:1(9Z)); catalyst: transacylase Taz1p (CENPK1137D_1833)

Proteins
Glycerol-3-phosphate O-acyltransferase 2 (GPT2, P36148); Glycerol-3-phosphate O-acyltransferase 1 (SCT1, P32784); acyl-CoA:lyso-phospholipid acyltransferase (ALE1, Q08548); Probable 1-acyl-sn-glycerol-3-phosphate acyltransferase (SLC1, P33333); Lipase 4 (TGL4, P36165); Lysophosphatidic acid:oleoyl-CoA acyltransferase 1 (LOA1, Q06508); Lipase 5 (TGL5, Q12043); CDP-diacylglycerol--glycerol-3-phosphate 3-phosphatidyltransferase (PGS1, P25578); Phosphatidate cytidylyltransferase, mitochondrial (TAM41, P53230); Phosphatidylglycerophosphatase GEP4, mitochondrial (GEP4, P38812); Protein UPS1, mitochondrial (UPS1, Q05776); Mitochondrial distribution and morphology protein 34 (MDM34, P53083); Phosphatidate cytidylyltransferase (CDS1, P38221); Mitochondrial distribution and morphology protein 35 (MDM35, O60200); Maintenance of mitochondrial morphology protein 1 (MMM1, P41800); Mitochondrial distribution and morphology protein 10 (MDM10, P18409); Mitochondrial distribution and morphology protein 12 (MDM12, Q92328); Cardiolipin synthase (CMP-forming) (CRD1, Q07560); lipase Cldp1 (CENPK1137D_3078, N1P9W4); transacylase Taz1p (CENPK1137D_1833, N1NWI7)

Metabolites
(2E)-Hexadecenoyl-CoA; 1-MLCL(0:0/16:0/16:0/16:0); 1-palmitoylglycerol 3-phosphate; 2-MLCL(16:0/16:0/16:0/0:0); CDP-DG(10:0/10:0); CDP-DG(16:1(11Z)/28:1(9Z)); CL(10:0/10:0/16:1(11Z)/28:1(9Z)); Coenzyme A; Cytidine monophosphate; Cytidine triphosphate; Glycerol 3-phosphate; Glycerone phosphate; Hydrogen Ion; NADP; NADPH; PA(10:0/10:0); PG(10:0/10:0); PGP(10:0/10:0); Palmityl-CoA; Phosphate; Pyrophosphate; Water

References
PMID 8196651, PMID 7961476, PMID 15210723, PMID 7476212, PMID 8789261, PMID 9169874, PMID 11544256, PMID 8196765, PMID 24374639, PMID 7608137, PMID 1332308, PMID 8972579, PMID 8203164